Pathway: D-Amino acid metabolism - Myroides sp. JBRI-B21084
KEGG pathway mcla00470
Organism: Myroides sp. JBRI-B21084 (Prokaryotes > Bacteria > Bacteroidota > Myroides)
Projected from a reference pathway through KEGG orthologs, so not all of it need apply to this organism.
Class: Metabolism > Metabolism of other amino acids

[Reactions]
L-Alanine <=> D-Alanine (R00401, EC 5.1.1.1). Catalysed by Alr-MurF fusion protein: P3875_10650.
D-Alanine => D-Alanyl-D-alanine. ATP + 2 D-Alanine <=> ADP + Orthophosphate + D-Alanyl-D-alanine (R01150, EC 6.3.2.4). Catalysed by D-alanine-D-alanine ligase: P3875_05755.
D-Glutamine => D-Glutamate. D-Glutamine + H2O <=> D-Glutamate + Ammonia (R01579, EC 3.5.1.2). Catalysed by glutaminase: glsA (P3875_11445).
D-Glutamate => UDP-N-acetylmuramoyl-L-alanyl-D-glutamate. ATP + UDP-N-acetylmuramoyl-L-alanine + D-Glutamate <=> ADP + Orthophosphate + UDP-N-acetylmuramoyl-L-alanyl-D-glutamate (R02783, EC 6.3.2.9). Catalysed by UDP-N-acetylmuramoylalanine--D-glutamate ligase: murD (P3875_02610).
L-Glutamate <=> D-Glutamate (R00260, EC 5.1.1.3). Catalysed by glutamate racemase: murI (P3875_11905).
L-Ornithine <=> D-Ornithine (R00672, EC 5.1.1.12). Catalysed by ornithine racemase: P3875_03500.
LL-2,6-Diaminoheptanedioate <=> meso-2,6-Diaminoheptanedioate (R02735, EC 5.1.1.7). Catalysed by diaminopimelate epimerase: dapF (P3875_04480).
meso-2,6-Diaminoheptanedioate => L-Lysine. meso-2,6-Diaminoheptanedioate <=> L-Lysine + CO2 (R00451, EC 4.1.1.20). Catalysed by diaminopimelate decarboxylase: lysA (P3875_07805).
